Vitamin B6 metabolism in Achromobacter xylosoxidans A8
Subsystem of AGORA2 Achromobacter xylosoxidans A8, a genome-scale metabolic model of Achromobacter xylosoxidans A8, version 2.01. It holds 14 reactions and 24 genes.

- D-Erythrose 4-phosphate + H2O + NAD+ <=> 4-Phospho-D-erythronate + 2 H+ + NADH in the cytosol. Erythrose 4-phosphate dehydrogenase (EC 1.2.1.72), encoded by 762376.5.peg.5118.
- 4-Phospho-D-erythronate + NAD+ <=> H+ + NADH + 2-Oxo-3-hydroxy-4-phosphobutanoate in the cytosol. Erythronate 4-phosphate (4per) dehydrogenase (EC 1.1.1.290), encoded by 762376.5.peg.1277 or 762376.5.peg.2285 or 762376.5.peg.3269 or 762376.5.peg.347 or 762376.5.peg.4171 or 762376.5.peg.4211 or 762376.5.peg.4579 or 762376.5.peg.492 or 762376.5.peg.6705 or 762376.5.peg.758.
- L-glutamate + 2-Oxo-3-hydroxy-4-phosphobutanoate <=> 2-Oxoglutarate + O-Phospho-4-hydroxy-L-threonine in the cytosol. O-Phospho-4-hydroxy-L-threonine:2-oxoglutarate aminotransferase (EC 2.6.1.52), encoded by 762376.5.peg.1708 or 762376.5.peg.5773.
- H2O + O-Phospho-4-hydroxy-L-threonine => 4-Hydroxy-L-threonine + phosphate in the cytosol. 4-Hydroxy-L-threonine synthase (EC 4.2.3.1), encoded by g.3268.peg.511 or g.3268.peg.349.
- 1-deoxy-D-xylulose 5-phosphate + NAD+ + O-Phospho-4-hydroxy-L-threonine => CO2 + 2 H2O + H+ + NADH + Pyridoxine 5-phosphate + phosphate in the cytosol. Pyridoxine 5-phosphate synthase (EC 2.6.99.2), encoded by 762376.5.peg.4391.
- O2 + Pyridoxine 5-phosphate => Hydrogen peroxide + Pyridoxal 5-phosphate in the cytosol. Pyridoxine 5-Phosphate Oxidase (EC 1.4.3.5), encoded by g.3268.peg.6306.
- NAD+ + Pyridoxine 5-phosphate => H+ + NADH + Pyridoxal 5-phosphate in the cytosol. pyridoxine 5-phosphate oxidase (anaerboic (EC 1.4.3.5), encoded by 762376.5.peg.926.
- NAD+ + O-Phospho-4-hydroxy-L-threonine <=> 2-Amino-3-oxo-4-phosphonooxybutyrate + H+ + NADH in the cytosol. NAD-dependent threonine 4-phosphate dehydrogenase (EC 1.1.1.262), encoded by ((g.3268.peg.707 or g.3268.peg.3070)) or ((g.3268.peg.707 or g.3268.peg.3070)).
- 2-Amino-3-oxo-4-phosphonooxybutyrate + H+ => 3-Amino-2-oxopropyl phosphate + CO2 in the cytosol. 4-hydroxythreonine-4-phosphate dehydrogenase (EC 1.1.1.262), encoded by g.3268.peg.3070 or g.3268.peg.707.
- 3-Amino-2-oxopropyl phosphate + 1-deoxy-D-xylulose 5-phosphate => 2 H2O + H+ + Pyridoxine 5-phosphate + phosphate in the cytosol. pyridoxine 5-phosphate synthase (EC 2.6.99.2), encoded by g.3268.peg.3799.
- ATP + Pyridoxamine => ADP + H+ + Pyridoxamine 5-phosphate in the cytosol. Pyridoxamine Kinase (EC 2.7.1.35), encoded by ((g.3268.peg.4345)) or ((g.3268.peg.1414)).
- H2O + O2 + Pyridoxamine 5-phosphate => Hydrogen peroxide + Ammonium + Pyridoxal 5-phosphate in the cytosol. Pyridoxamine 5-Phosphate Oxidase (EC 1.4.3.5), encoded by 762376.5.peg.926.
- ATP + Pyridoxal => ADP + H+ + Pyridoxal 5-phosphate in the cytosol. Pyridoxal Kinase (EC 2.7.1.35), encoded by 762376.5.peg.4737.
- ATP + Pyridoxine => ADP + H+ + Pyridoxine 5-phosphate in the cytosol. Pyridoxine Kinase (EC 2.7.1.35), encoded by ((g.3268.peg.4345)) or ((g.3268.peg.1414)).